Starch and sucrose metabolism in Mitsuokella jalaludinii DSM 13811
Subsystem of AGORA 1.03 Mitsuokella jalaludinii DSM 13811, a genome-scale metabolic model of Mitsuokella jalaludinii DSM 13811. It holds 20 reactions and 12 genes.

reaction | equation | compartment | EC | gene rule | PMID
Alpha-Amylase, Extracellular (Strch1 -> Strch2) | 8 Water + starch, structure 1 (1,6-{7[1,4-Glc], 4[1,4-Glc]}) -> 8 D-glucose + starch, structure 2 (1,6-{2[1,4-Glc], [1,4-Glc]}) | extracellular space | - | - | -
Oligo-1, 6-Glucosidase (Strch2 ->Strch3), Extracellular | Water + starch, structure 2 (1,6-{2[1,4-Glc], [1,4-Glc]}) -> D-glucose + Maltose | extracellular space | - | - | -
Maltodextrin glucosidase (dextrin) | Dextrin + 5 Water -> 6 D-glucose | cytosol | - | g.241944.CDS.1011 | -
beta-fructofuranosidase | Water + Sucrose 6-phosphate -> D-Fructose + D-Glucose 6-phosphate | cytosol | 3.2.1.26 | g.241944.CDS.1790 or g.241944.CDS.1415 or g.241944.CDS.989 | -
glycogen synthase (ADPGlc) | ADP alpha-D-glucoside(2-) -> ADP + Glycogen + proton | cytosol | 2.4.1.21 | g.241944.CDS.42 | -
glycogen phosphorylase | Glycogen + hydrogenphosphate -> D-Glucose 1-phosphate | cytosol | - | g.241944.CDS.424 | -
3 phospho D glyceroyl phosphate alpha D glucose 1 phosphate 6 phosphotransferase | 3-Phospho-D-glyceroyl phosphate + D-Glucose 1-phosphate <-> 3-Phospho-D-glycerate + Alpha-D-Glucose 1,6-bisphosphate | cytosol | - | g.241944.CDS.1900 or g.241944.CDS.1127 | -
Isomaltose 6-alpha-D-glucanohydrolase | Water + Isomaltose, Brachiose -> 2 D-glucose | cytosol | - | g.241944.CDS.1011 | -
maltose-6-phosphate hydrolase | Water + Maltose 6-phosphate -> D-Glucose 6-phosphate + D-glucose | cytosol | - | - | -
trehalose-6-phosphate hydrolase | Water + alpha,alpha-Trehalose 6-phosphate -> D-Glucose 6-phosphate + D-glucose | cytosol | 3.2.1.122, 3.2.1.93 | g.241944.CDS.1588 | -
Amylomaltase (maltotriose) | Maltose + maltotriose -> D-glucose + Maltotetraose | cytosol | 2.4.1.25 | g.241944.CDS.767 | -
Amylomaltase (maltotetraose) | Maltose + Maltotetraose -> D-glucose + maltopentaose | cytosol | 2.4.1.25 | g.241944.CDS.767 | -
Amylomaltase (maltopentaose) | Maltose + maltopentaose -> D-glucose + Maltohexaose | cytosol | 2.4.1.25 | g.241944.CDS.767 | -
Amylomaltase (maltohexaose) | Maltose + Maltohexaose -> D-glucose + maltoheptaose | cytosol | 2.4.1.25 | g.241944.CDS.767 | -
Maltodextrin glucosidase (maltoheptaose) | Water + maltoheptaose -> D-glucose + Maltohexaose | cytosol | 3.2.1.20 | g.241944.CDS.1011 | -
Maltodextrin glucosidase (maltohexaose) | Water + Maltohexaose -> D-glucose + maltopentaose | cytosol | 3.2.1.20 | g.241944.CDS.1011 | -
Maltodextrin glucosidase (maltopentaose) | Water + maltopentaose -> D-glucose + Maltotetraose | cytosol | 3.2.1.20, 3.2.1.74 | g.241944.CDS.1011 | -
Maltodextrin glucosidase (maltotetraose) | Water + Maltotetraose -> D-glucose + maltotriose | cytosol | - | g.241944.CDS.1011 | -
Maltodextrin Glucosidase (Maltotriose) | Water + maltotriose -> D-glucose + Maltose | cytosol | 3.2.1.20 | g.241944.CDS.1011 | -
Alpha-Glucosidase | Water + Maltose -> 2 D-glucose | cytosol | 3.2.1.20 | g.241944.CDS.1011 or g.241944.CDS.1749 or g.241944.CDS.1342 | -

Genes: g.241944.CDS.767, g.241944.CDS.1011, g.241944.CDS.1790, g.241944.CDS.1415, g.241944.CDS.989, g.241944.CDS.1900, g.241944.CDS.1127, g.241944.CDS.424, g.241944.CDS.42, g.241944.CDS.1749, g.241944.CDS.1342, g.241944.CDS.1588